# Metabolic pathways - Nostocales cyanobacterium HT-58-2 (part 7 of 8)
KEGG pathway ncn01100
Organism: Nostocales cyanobacterium HT-58-2 (Prokaryotes > Bacteria > Cyanobacteriota > unclassified Nostocales)
Projected from a reference pathway through KEGG orthologs, so not all of it need apply to this organism.

Further reactions:
* Protochlorophyllide <=> Chlorophyllide. Chlorophyllide + NADP+ <=> Protochlorophyllide + NADPH + H+ (R03845, EC 1.3.1.33). Catalysed by protochlorophyllide reductase: BZZ01_05175.
* Chlorophyllide <=> Chlorophyll a. Chlorophyllide + Phytyl diphosphate <=> Chlorophyll a + Diphosphate (R06284, EC 2.5.1.62). Catalysed by chlorophyll/bacteriochlorophyll a synthase: BZZ01_22160.
* Protochlorophyllide <=> Chlorophyllide. Chlorophyllide + Oxidized ferredoxin + 2 ADP + 2 Orthophosphate <=> Protochlorophyllide + Reduced ferredoxin + 2 ATP + 2 H2O (R06282, EC 1.3.7.7). Catalysed by light-independent protochlorophyllide reductase subunit L: BZZ01_17100; light-independent protochlorophyllide reductase subunit N: BZZ01_17110.
* Divinylprotochlorophyllide <=> Protochlorophyllide. Protochlorophyllide + 2 Oxidized ferredoxin <=> Divinylprotochlorophyllide + 2 Reduced ferredoxin + 2 H+ (R11519, EC 1.3.7.13). Catalysed by 3,8-divinyl protochlorophyllide a 8-vinyl-reductase (ferredoxin): BZZ01_14775.
* Heme <=> Heme O. Heme + H2O + trans,trans-Farnesyl diphosphate <=> Heme O + Diphosphate (R07411, EC 2.5.1.141). Catalysed by heme o synthase: BZZ01_20325, BZZ01_26700.
* Heme <=> Biliverdin. Heme + 6 Reduced ferredoxin + 3 Oxygen + 6 H+ <=> Biliverdin + Fe2+ + CO + 6 Oxidized ferredoxin + 3 H2O (R11579, EC 1.14.15.20). Catalysed by heme oxygenase (biliverdin-producing, ferredoxin): BZZ01_10770, BZZ01_14360.
* Hydroxyproline <=> L-1-Pyrroline-3-hydroxy-5-carboxylate. Hydroxyproline + NAD+ <=> L-1-Pyrroline-3-hydroxy-5-carboxylate + NADH + H+ (R03291, EC 1.5.1.2). Catalysed by pyrroline-5-carboxylate reductase: BZZ01_25500.
* Hydroxyproline <=> L-1-Pyrroline-3-hydroxy-5-carboxylate. Hydroxyproline + NADP+ <=> L-1-Pyrroline-3-hydroxy-5-carboxylate + NADPH + H+ (R03293, EC 1.5.1.2). Catalysed by pyrroline-5-carboxylate reductase: BZZ01_25500.
* alpha-D-Ribose 1-phosphate <=> D-Ribose 5-phosphate (R01057, EC 5.4.2.2). Catalysed by phosphoglucomutase: BZZ01_01550.
* UMP <=> UTP. UTP + H2O <=> UMP + Diphosphate (R00662, EC 3.6.1.-). Catalysed by nucleoside triphosphate pyrophosphatase: BZZ01_24330.
* UMP <=> Uridine. UMP + H2O <=> Uridine + Orthophosphate (R00963, EC 3.1.3.5). Catalysed by 5'/3'-nucleotidase: BZZ01_17130, BZZ01_20930.
* UMP <=> Uracil. UMP + Diphosphate <=> Uracil + 5-Phospho-alpha-D-ribose 1-diphosphate (R00966, EC 2.4.2.9). Catalysed by uracil phosphoribosyltransferase: BZZ01_10150, BZZ01_22450; pyrimidine operon attenuation protein / uracil phosphoribosyltransferase: BZZ01_07890.
* Thiamin diphosphate <=> Thiamin triphosphate. Thiamin diphosphate + ADP <=> Thiamin triphosphate + AMP (R11319, EC 2.7.4.3). Catalysed by adenylate kinase: BZZ01_18765, BZZ01_30460.
* Inositol 1-phosphate <=> myo-Inositol. Inositol 1-phosphate + H2O <=> myo-Inositol + Orthophosphate (R01185, EC 3.1.3.25). Catalysed by myo-inositol-1(or 4)-monophosphatase: BZZ01_19155, BZZ01_22140.
* Triacylated phosphatidyl-myo-inositol monomannoside <=> Triacylated phosphatidyl-myo-inositol dimannoside. GDP-D-mannose + Triacylated phosphatidyl-myo-inositol monomannoside <=> GDP + Triacylated phosphatidyl-myo-inositol dimannoside (R12041, EC 2.4.1.346). Catalysed by phosphatidyl-myo-inositol dimannoside synthase: BZZ01_16990.
* Phosphatidyl-myo-inositol monomannoside <=> Phosphatidyl-myo-inositol dimannoside. GDP-D-mannose + Phosphatidyl-myo-inositol monomannoside <=> GDP + Phosphatidyl-myo-inositol dimannoside (R12040, EC 2.4.1.346). Catalysed by phosphatidyl-myo-inositol dimannoside synthase: BZZ01_16990.
* Menaquinone <=> Menaquinol. Menaquinone + H+ + NADH <=> Menaquinol + NAD+ (R02964, EC 1.6.5.2). Catalysed by NAD(P)H dehydrogenase (quinone): BZZ01_16035.
* 2-Polyprenyl-6-methoxyphenol <=> 2-Polyprenyl-6-methoxy-1,4-benzoquinone. 2-Polyprenyl-6-methoxyphenol + Oxygen <=> 2-Polyprenyl-6-methoxy-1,4-benzoquinone + H2O (R08773, EC 1.14.13.-). Catalysed by 2-octaprenyl-6-methoxyphenol hydroxylase: BZZ01_27695.
* Links Ubiquinol and Ubiquinone. 2 Ubiquinol + Oxygen + 4 H+ <=> 2 Ubiquinone + 2 H2O + 4 H+ (R11325, EC 7.1.1.7). Catalysed by cytochrome bd ubiquinol oxidase subunit I: BZZ01_09025, BZZ01_20905; cytochrome bd ubiquinol oxidase subunit II: BZZ01_20910.
* L-Aspartate 4-semialdehyde <=> L-Homocysteine. Hydrogen sulfide + L-Aspartate 4-semialdehyde + 2 Reduced ferredoxin + 2 H+ <=> L-Homocysteine + H2O + 2 Oxidized ferredoxin (R12505, EC 2.8.1.16). Catalysed by L-aspartate semialdehyde sulfurtransferase: BZZ01_28855; L-aspartate semialdehyde sulfurtransferase ferredoxin: BZZ01_16350.
* meso-2,6-Diaminoheptanedioate <=> UDP-N-acetylmuramoyl-L-alanyl-gamma-D-glutamyl-meso-2,6-diaminopimelate. ATP + UDP-N-acetylmuramoyl-L-alanyl-D-glutamate + meso-2,6-Diaminoheptanedioate <=> ADP + Orthophosphate + UDP-N-acetylmuramoyl-L-alanyl-gamma-D-glutamyl-meso-2,6-diaminopimelate (R02788, EC 6.3.2.13). Catalysed by UDP-N-acetylmuramoyl-L-alanyl-D-glutamate--2,6-diaminopimelate ligase: BZZ01_05425.
* UDP-N-acetylmuramoyl-L-alanyl-gamma-D-glutamyl-meso-2,6-diaminopimelate <=> UDP-N-acetylmuramoyl-L-alanyl-D-glutamyl-6-carboxy-L-lysyl-D-alanyl-D-alanine. ATP + UDP-N-acetylmuramoyl-L-alanyl-gamma-D-glutamyl-meso-2,6-diaminopimelate + D-Alanyl-D-alanine <=> ADP + Orthophosphate + UDP-N-acetylmuramoyl-L-alanyl-D-glutamyl-6-carboxy-L-lysyl-D-alanyl-D-alanine (R04617, EC 6.3.2.10). Catalysed by UDP-N-acetylmuramoyl-tripeptide--D-alanyl-D-alanine ligase: BZZ01_16250.
* UDP-N-acetylmuramoyl-L-alanyl-D-glutamyl-6-carboxy-L-lysyl-D-alanyl-D-alanine <=> Undecaprenyl-diphospho-N-acetylmuramoyl-L-alanyl-D-glutamyl-meso-2,6-diaminopimeloyl-D-alanyl-D-alanine. UDP-N-acetylmuramoyl-L-alanyl-D-glutamyl-6-carboxy-L-lysyl-D-alanyl-D-alanine + di-trans,poly-cis-Undecaprenyl phosphate <=> UMP + Undecaprenyl-diphospho-N-acetylmuramoyl-L-alanyl-D-glutamyl-meso-2,6-diaminopimeloyl-D-alanyl-D-alanine (R05630, EC 2.7.8.13). Catalysed by phospho-N-acetylmuramoyl-pentapeptide-transferase: BZZ01_32595.
* Undecaprenyl-diphospho-N-acetylmuramoyl-L-alanyl-D-glutamyl-meso-2,6-diaminopimeloyl-D-alanyl-D-alanine <=> Undecaprenyl-diphospho-N-acetylmuramoyl-(N-acetylglucosamine)-L-alanyl-D-glutamyl-meso-2,6-diaminopimeloyl-D-alanyl-D-alanine. Undecaprenyl-diphospho-N-acetylmuramoyl-L-alanyl-D-glutamyl-meso-2,6-diaminopimeloyl-D-alanyl-D-alanine + UDP-N-acetyl-alpha-D-glucosamine <=> Undecaprenyl-diphospho-N-acetylmuramoyl-(N-acetylglucosamine)-L-alanyl-D-glutamyl-meso-2,6-diaminopimeloyl-D-alanyl-D-alanine + UDP (R05032, EC 2.4.1.227). Catalysed by UDP-N-acetylglucosamine--N-acetylmuramyl-(pentapeptide) pyrophosphoryl-undecaprenol N-acetylglucosamine transferase: BZZ01_16370.
* Sucrose <=> D-Glucose + D-Fructose. Sucrose + H2O <=> D-Fructose + D-Glucose (R00801, EC 3.2.1.20, 3.2.1.26). Catalysed by alpha-glucosidase: BZZ01_15190; beta-fructofuranosidase: BZZ01_14730.
* UDP-glucose <=> Sucrose. UDP-glucose + D-Fructose <=> UDP + Sucrose (R00806, EC 2.4.1.13). Catalysed by sucrose synthase: BZZ01_03970, BZZ01_08900.
* Cellobiose <=> D-Glucose. Cellobiose + H2O <=> 2 D-Glucose (R00306, EC 3.2.1.21). Catalysed by beta-glucosidase: BZZ01_31110; beta-glucosidase: BZZ01_08590.
* Cellulose <=> Cellodextrin. Cellulose + H2O <=> Cellulose + Cellodextrin (R11307, EC 3.2.1.4). Catalysed by endoglucanase: BZZ01_24160, BZZ01_24965.
* Cellodextrin <=> Cellobiose. Cellodextrin + (n-2) H2O <=> (n-2) D-Glucose + Cellobiose (R02887, EC 3.2.1.21). Catalysed by beta-glucosidase: BZZ01_31110; beta-glucosidase: BZZ01_08590.
* Cellodextrin <=> Cellobiose (R11308, EC 3.2.1.4). Catalysed by endoglucanase: BZZ01_24160, BZZ01_24965.
* beta-D-Glucoside <=> D-Glucose. beta-D-Glucoside + H2O <=> D-Glucose + ROH (R03527, EC 3.2.1.21). Catalysed by beta-glucosidase: BZZ01_31110; beta-glucosidase: BZZ01_08590.
* D-Glucuronolactone <=> D-Glucarate. D-Glucuronolactone + NAD+ + 2 H2O <=> D-Glucarate + NADH + H+ (R02957, EC 1.2.1.3). Catalysed by aldehyde dehydrogenase (NAD+): BZZ01_17925.
* 2,5-Dioxopentanoate <=> 2-Oxoglutarate. 2,5-Dioxopentanoate + NAD+ + H2O <=> 2-Oxoglutarate + NADH + H+ (R11768, EC 1.2.1.-). Catalysed by alpha-ketoglutaric semialdehyde dehydrogenase: BZZ01_23260.
* L-Tryptophan <=> Indolepyruvate. L-Tryptophan + NAD+ + H2O <=> Indolepyruvate + Ammonia + NADH + H+ (R00675, EC 1.4.1.19). Catalysed by tryptophan dehydrogenase: BZZ01_32270.
* Indole-3-acetaldehyde <=> Indole-3-acetate. Indole-3-acetaldehyde + NAD+ + H2O <=> Indole-3-acetate + NADH + H+ (R02678, EC 1.2.1.3). Catalysed by aldehyde dehydrogenase (NAD+): BZZ01_17925.
* (Indol-3-yl)acetamide <=> Indole-3-acetate. (Indol-3-yl)acetamide + H2O <=> Indole-3-acetate + Ammonia (R03096, EC 3.5.1.4). Catalysed by amidase: BZZ01_16105, BZZ01_21030.
* 3,4-Dihydroxyphenylacetaldehyde <=> 3,4-Dihydroxyphenylacetate. 3,4-Dihydroxyphenylacetaldehyde + NAD+ + H2O <=> 3,4-Dihydroxyphenylacetate + NADH + H+ (R03300, EC 1.2.1.39). Catalysed by phenylacetaldehyde dehydrogenase: BZZ01_08485.
* L-Formylkynurenine <=> Formylanthranilate. L-Formylkynurenine + H2O <=> Formylanthranilate + L-Alanine (R03936, EC 3.7.1.3). Catalysed by kynureninase: BZZ01_14955.
* Anthranilate <=> L-Kynurenine. L-Kynurenine + H2O <=> Anthranilate + L-Alanine (R00987, EC 3.7.1.3). Catalysed by kynureninase: BZZ01_14955.
* 3-Hydroxyanthranilate <=> Cinnavalininate. 2 3-Hydroxyanthranilate + 4 Oxygen <=> Cinnavalininate + 2 Superoxide + 2 Hydrogen peroxide + 2 H+ (R02670, EC 1.11.1.6). Catalysed by catalase: BZZ01_12205.
* Nicotinate D-ribonucleotide <=> Nicotinate. Nicotinate D-ribonucleotide + Diphosphate + ADP + Orthophosphate <=> Nicotinate + 5-Phospho-alpha-D-ribose 1-diphosphate + ATP + H2O + H+ (R01724, EC 6.3.4.21). Catalysed by nicotinate phosphoribosyltransferase: BZZ01_29830.
* Nicotinate D-ribonucleotide <=> Deamino-NAD+. Deamino-NAD+ + H2O <=> AMP + Nicotinate D-ribonucleotide (R03004, EC 3.6.1.22). Catalysed by NAD+ diphosphatase: BZZ01_22345.
* Nicotinate D-ribonucleotide <=> Nicotinate D-ribonucleoside. Nicotinate D-ribonucleotide + H2O <=> Nicotinate D-ribonucleoside + Orthophosphate (R03346, EC 3.1.3.5). Catalysed by 5'/3'-nucleotidase: BZZ01_17130, BZZ01_20930.
* NAD+ <=> NADP+. ATP + NAD+ <=> ADP + NADP+ (R00104, EC 2.7.1.23). Catalysed by NAD+ kinase: ppnK (BZZ01_08250), ppnK (BZZ01_30555).
* NAD+ <=> NADP+. NADPH + NAD+ + H+ <=> NADP+ + NADH + H+ (R13176, EC 7.1.1.1). Catalysed by proton-translocating NAD(P)+ transhydrogenase subunit alpha: BZZ01_01700, BZZ01_01705, BZZ01_17645; proton-translocating NAD(P)+ transhydrogenase subunit beta: BZZ01_01695, BZZ01_17640.
* dGDP <=> dGTP. dGTP + Pyruvate <=> dGDP + Phosphoenolpyruvate (R01858, EC 2.7.1.40). Catalysed by pyruvate kinase: BZZ01_22320.
* dGDP <=> dGMP. ATP + dGMP <=> ADP + dGDP (R02090, EC 2.7.4.8). Catalysed by guanylate kinase: BZZ01_30080.
* dCDP <=> dCMP. ATP + dCMP <=> ADP + dCDP (R01665, EC 2.7.4.25). Catalysed by pantoate ligase / CMP/dCMP kinase: BZZ01_30785.
* L-Alanine <=> Pyruvate. L-Alanine + NAD+ + H2O <=> Pyruvate + Ammonia + NADH + H+ (R00396, EC 1.4.1.1). Catalysed by alanine dehydrogenase: BZZ01_26855.
* L-Alanine <=> D-Alanine (R00401, EC 5.1.1.1). Catalysed by alanine racemase: BZZ01_30600.
* 4-Guanidinobutanamide <=> 4-Guanidinobutanoate. 4-Guanidinobutanamide + H2O <=> 4-Guanidinobutanoate + Ammonia (R03180, EC 3.5.1.4). Catalysed by amidase: BZZ01_16105, BZZ01_21030.
* Indole <=> L-Tryptophan. L-Serine + Indole <=> L-Tryptophan + H2O (R00674, EC 4.2.1.20). Catalysed by tryptophan synthase alpha chain: BZZ01_32350; tryptophan synthase beta chain: BZZ01_01060, BZZ01_05975, BZZ01_32355.
* Pyridoxal phosphate <=> Pyridoxamine phosphate. Pyridoxamine phosphate + H2O + Oxygen <=> Pyridoxal phosphate + Ammonia + Hydrogen peroxide (R00277, EC 1.4.3.5). Catalysed by pyridoxamine 5'-phosphate oxidase: BZZ01_16535, BZZ01_29215, BZZ01_31530.
* D-Gluconic acid <=> D-Glucono-1,5-lactone. D-Glucono-1,5-lactone + H2O <=> D-Gluconic acid (R01519, EC 3.1.1.17). Catalysed by gluconolactonase: BZZ01_06710.
* D-Glucono-1,5-lactone <=> beta-D-Glucose. beta-D-Glucose + NAD+ <=> D-Glucono-1,5-lactone + NADH + H+ (R01520, EC 1.1.1.47). Catalysed by glucose 1-dehydrogenase: BZZ01_00470, BZZ01_06760.
* D-Glucono-1,5-lactone <=> beta-D-Glucose. beta-D-Glucose + NADP+ <=> D-Glucono-1,5-lactone + NADPH + H+ (R01521, EC 1.1.1.47). Catalysed by glucose 1-dehydrogenase: BZZ01_00470, BZZ01_06760.
* D-Gluconic acid <=> 6-Phospho-D-gluconate. ATP + D-Gluconic acid <=> ADP + 6-Phospho-D-gluconate (R01737, EC 2.7.1.12). Catalysed by gluconokinase: BZZ01_00980.
* Thiamine <=> 5-(2-Hydroxyethyl)-4-methylthiazole + 4-Amino-5-hydroxymethyl-2-methylpyrimidine. Thiamine + H2O <=> 4-Amino-5-hydroxymethyl-2-methylpyrimidine + 5-(2-Hydroxyethyl)-4-methylthiazole + H+ (R02133, EC 3.5.99.2). Catalysed by thiaminase (transcriptional activator TenA): BZZ01_21970.
* 4-Amino-5-aminomethyl-2-methylpyrimidine <=> 4-Amino-5-hydroxymethyl-2-methylpyrimidine. 4-Amino-5-aminomethyl-2-methylpyrimidine + H2O <=> 4-Amino-5-hydroxymethyl-2-methylpyrimidine + Ammonia (R09993, EC 3.5.99.2). Catalysed by thiaminase (transcriptional activator TenA): BZZ01_21970.
* Tryptamine <=> Indole-3-acetaldehyde. Tryptamine + H2O + Oxygen <=> Indole-3-acetaldehyde + Ammonia + Hydrogen peroxide (R02173, EC 1.4.3.4). Catalysed by monoamine oxidase: BZZ01_12420, BZZ01_18105.
* dTTP <=> dTMP. dTTP + H2O <=> dTMP + Diphosphate (R11323, EC 3.6.1.-). Catalysed by nucleoside triphosphate pyrophosphatase: BZZ01_24330.
* Thymidine <=> dTMP. dTMP + H2O <=> Thymidine + Orthophosphate (R01569, EC 3.1.3.5). Catalysed by 5'/3'-nucleotidase: BZZ01_17130, BZZ01_20930.
* 7,8-Diaminononanoate <=> 8-Amino-7-(carboxyamino)nonanoate. 7,8-Diaminononanoate + CO2 <=> 8-Amino-7-(carboxyamino)nonanoate (R12933, EC 6.3.3.3). Catalysed by dethiobiotin synthetase: BZZ01_23350.
* 3-Hydroxypimeloyl-CoA <=> 3-Oxopimeloyl-CoA. 3-Hydroxypimeloyl-CoA + NAD+ <=> 3-Oxopimeloyl-CoA + NADH + H+ (R05305, EC 1.1.1.35). Catalysed by 3-hydroxyacyl-CoA dehydrogenase: BZZ01_16285.
* 3-Oxopimeloyl-CoA <=> Glutaryl-CoA. 3-Oxopimeloyl-CoA + CoA <=> Glutaryl-CoA + Acetyl-CoA (R05586, EC 2.3.1.16). Catalysed by acetyl-CoA acyltransferase: BZZ01_16290.
* Biotin <=> Biotinyl-5'-AMP. ATP + Biotin <=> Diphosphate + Biotinyl-5'-AMP (R01074, EC 6.3.4.15). Catalysed by BirA family transcriptional regulator, biotin operon repressor / biotin---[acetyl-CoA-carboxylase] ligase: BZZ01_23405.
* Biotinyl-5'-AMP <=> Holo-[carboxylase]. Biotinyl-5'-AMP + Apo-[carboxylase] <=> AMP + Holo-[carboxylase] (R05145, EC 6.3.4.15). Catalysed by BirA family transcriptional regulator, biotin operon repressor / biotin---[acetyl-CoA-carboxylase] ligase: BZZ01_23405.
* Urea <=> HCO3-. Urea + 2 H2O <=> HCO3- + 2 Ammonia (R13420, EC 3.5.1.5). Catalysed by urease subunit alpha: BZZ01_17885; urease subunit beta: BZZ01_17875; urease subunit gamma: BZZ01_17870.
* HCO3- <=> CO2. HCO3- + H+ <=> CO2 + H2O (R10092, EC 4.2.1.1). Catalysed by carbonic anhydrase: BZZ01_03055, BZZ01_03080, BZZ01_17020, BZZ01_19125, BZZ01_31900.
* Starch <=> Dextrin. Starch <=> Dextrin + Maltose (R02112, EC 3.2.1.1, 3.2.1.133). Catalysed by cyclomaltodextrinase / maltogenic alpha-amylase / neopullulanase: BZZ01_07445; maltose alpha-D-glucosyltransferase / alpha-amylase: BZZ01_13740.
* Starch <=> Cyclomaltodextrin (R11260, EC 2.4.1.19). Catalysed by cyclomaltodextrin glucanotransferase: BZZ01_15275.
* Cyclomaltodextrin <=> Maltodextrin. Cyclomaltodextrin + H2O <=> Maltodextrin (R03122, EC 3.2.1.54). Catalysed by cyclomaltodextrinase / maltogenic alpha-amylase / neopullulanase: BZZ01_07445.
* Maltodextrin <=> Maltose. Maltodextrin + H2O <=> Maltose (R11262, EC 3.2.1.1, 3.2.1.133). Catalysed by cyclomaltodextrinase / maltogenic alpha-amylase / neopullulanase: BZZ01_07445; maltose alpha-D-glucosyltransferase / alpha-amylase: BZZ01_13740.
* Maltose <=> D-Glucose. Maltose + H2O <=> 2 D-Glucose (R00028, EC 3.2.1.20). Catalysed by alpha-glucosidase: BZZ01_15190.
* Maltose <=> alpha,alpha-Trehalose (R01557, EC 5.4.99.16). Catalysed by maltose alpha-D-glucosyltransferase / alpha-amylase: BZZ01_13740.
* Maltose <=> D-Glucose. Amylose + n D-Glucose <=> n Maltose (R05196, EC 2.4.1.25). Catalysed by 4-alpha-glucanotransferase: BZZ01_25095.
* 4a-Hydroxytetrahydrobiopterin <=> Dihydrobiopterin. 4a-Hydroxytetrahydrobiopterin <=> Dihydrobiopterin + H2O (R04734, EC 4.2.1.96). Catalysed by 4a-hydroxytetrahydrobiopterin dehydratase: BZZ01_02490, BZZ01_06270.
* L-Ornithine <=> L-Proline. L-Ornithine <=> L-Proline + Ammonia (R00671, EC 4.3.1.12). Catalysed by arginine dihydrolase / ornithine cyclodeaminase: BZZ01_06165.
* Naringenin <=> Naringenin 7-O-beta-D-glucoside. Naringenin 7-O-beta-D-glucoside + H2O <=> Naringenin + beta-D-Glucose (R13081, EC 3.2.1.21). Catalysed by beta-glucosidase: BZZ01_31110; beta-glucosidase: BZZ01_08590.
* Tyramine <=> 4-Hydroxyphenylacetaldehyde. Tyramine + H2O + Oxygen <=> 4-Hydroxyphenylacetaldehyde + Ammonia + Hydrogen peroxide (R02382, EC 1.4.3.4). Catalysed by monoamine oxidase: BZZ01_12420, BZZ01_18105.
* (S)-4-Hydroxymandelonitrile <=> Dhurrin. Dhurrin + H2O <=> (S)-4-Hydroxymandelonitrile + beta-D-Glucose (R10035, EC 3.2.1.21). Catalysed by beta-glucosidase: BZZ01_31110; beta-glucosidase: BZZ01_08590.
* N-Acylsphingosine <=> Glucosylceramide. Glucosylceramide + H2O <=> D-Glucose + N-Acylsphingosine (R01498, EC 3.2.1.45). Catalysed by non-lysosomal glucosylceramidase: BZZ01_24880.
* Reduced FMN <=> FMN. Reduced FMN + NADP+ <=> FMN + NADPH + H+ (R05706, EC 1.5.1.38). Catalysed by FMN reductase: BZZ01_01175.
* Reduced FMN <=> Prenylated FMNH2. Dimethylallyl phosphate + Reduced FMN <=> Prenylated FMNH2 + Orthophosphate (R11225, EC 2.5.1.129). Catalysed by flavin prenyltransferase: BZZ01_31580.
* S-(Hydroxymethyl)glutathione <=> S-Formylglutathione. S-(Hydroxymethyl)glutathione + NAD+ <=> S-Formylglutathione + NADH + H+ (R06983, EC 1.1.1.284). Catalysed by S-(hydroxymethyl)glutathione dehydrogenase / alcohol dehydrogenase: BZZ01_01520.
* S-Formylglutathione <=> Formate. S-Formylglutathione + H2O <=> Formate + Glutathione (R00527, EC 3.1.2.12). Catalysed by S-formylglutathione hydrolase: BZZ01_01515.
* Molybdoenzyme molybdenum cofactor <=> Guanylyl molybdenum cofactor. Molybdoenzyme molybdenum cofactor + GTP <=> Guanylyl molybdenum cofactor + Diphosphate (R11581, EC 2.7.7.77). Catalysed by molybdenum cofactor guanylyltransferase: BZZ01_31630.
* Molybdoenzyme molybdenum cofactor <=> Cytidylyl molybdenum cofactor. Molybdoenzyme molybdenum cofactor + CTP <=> Cytidylyl molybdenum cofactor + Diphosphate (R11582, EC 2.7.7.76). Catalysed by molybdenum cofactor cytidylyltransferase: BZZ01_02445.
* Dopamine <=> 3,4-Dihydroxyphenylacetaldehyde. Dopamine + H2O + Oxygen <=> 3,4-Dihydroxyphenylacetaldehyde + Ammonia + Hydrogen peroxide (R04300, EC 1.4.3.4). Catalysed by monoamine oxidase: BZZ01_12420, BZZ01_18105.
* 3-Methoxytyramine <=> 3-Methoxy-4-hydroxyphenylacetaldehyde. 3-Methoxytyramine + H2O + Oxygen <=> 3-Methoxy-4-hydroxyphenylacetaldehyde + Hydrogen peroxide + Ammonia (R04890, EC 1.4.3.4). Catalysed by monoamine oxidase: BZZ01_12420, BZZ01_18105.
* 5-Oxoproline <=> L-Glutamate. ATP + 5-Oxoproline + 2 H2O <=> ADP + Orthophosphate + L-Glutamate (R00251, EC 3.5.2.9). Catalysed by 5-oxoprolinase (ATP-hydrolysing): BZZ01_20535.
* Propanoate <=> Propanoyl-CoA. ATP + Propanoate + CoA <=> AMP + Diphosphate + Propanoyl-CoA (R00925, EC 6.2.1.1). Catalysed by acetyl-CoA synthetase: BZZ01_21150, BZZ01_30875.
* Propanoate <=> Propanoyl phosphate. ATP + Propanoate <=> ADP + Propanoyl phosphate (R01353, EC 2.7.2.1). Catalysed by acetate kinase: BZZ01_01570.
* D-Tagatose 6-phosphate <=> D-Tagatose 1,6-bisphosphate. D-Tagatose 6-phosphate + ATP <=> D-Tagatose 1,6-bisphosphate + ADP (R03236, EC 2.7.1.11). Catalysed by ATP-dependent phosphofructokinase / diphosphate-dependent phosphofructokinase: BZZ01_04320, BZZ01_27255.
* myo-Inositol 4-phosphate <=> myo-Inositol. myo-Inositol 4-phosphate + H2O <=> myo-Inositol + Orthophosphate (R01186, EC 3.1.3.25). Catalysed by myo-inositol-1(or 4)-monophosphatase: BZZ01_19155, BZZ01_22140.
* Glycerone <=> Glycerone phosphate. Phosphoenolpyruvate + Glycerone <=> Pyruvate + Glycerone phosphate (R01012, EC 2.7.1.121). Catalysed by phosphoenolpyruvate---glycerone phosphotransferase subunit DhaK: BZZ01_32645; phosphoenolpyruvate---glycerone phosphotransferase subunit DhaL: BZZ01_32640.
* 4-Aminobutyraldehyde <=> 4-Aminobutanoate. 4-Aminobutyraldehyde + NADP+ + H2O <=> 4-Aminobutanoate + NADPH + H+ (R01986, EC 1.2.1.3). Catalysed by aldehyde dehydrogenase (NAD+): BZZ01_17925.
* 4-Aminobutyraldehyde <=> 4-Aminobutanoate. 4-Aminobutyraldehyde + NAD+ + H2O <=> 4-Aminobutanoate + NADH + H+ (R02549, EC 1.2.1.3). Catalysed by aldehyde dehydrogenase (NAD+): BZZ01_17925.
* Agmatine <=> N1-[(S)-3-amino-3-carboxypropyl]agmatine. N1-[(S)-3-amino-3-carboxypropyl]agmatine + NADP+ + H2O <=> Agmatine + L-Aspartate 4-semialdehyde + NADPH + H+ (R13291, EC 1.5.1.55). Catalysed by carboxyaminopropylagmatine dehydrogenase: BZZ01_15350.
* N1-[(S)-3-amino-3-carboxypropyl]agmatine <=> N1-(3-Aminopropyl)agmatine. N1-[(S)-3-amino-3-carboxypropyl]agmatine <=> N1-(3-Aminopropyl)agmatine + CO2 (R13284, EC 4.1.1.127). Catalysed by carboxyaminopropylagmatine decarboxylase: BZZ01_15345.
* 5-Hydroxy-L-tryptophan <=> 5-Hydroxy-N-formylkynurenine. 5-Hydroxy-L-tryptophan + Oxygen <=> 5-Hydroxy-N-formylkynurenine (R02702, EC 1.13.11.52). Catalysed by indoleamine 2,3-dioxygenase: BZZ01_21155.
* L-Noradrenaline <=> 3,4-Dihydroxymandelaldehyde. L-Noradrenaline + H2O + Oxygen <=> 3,4-Dihydroxymandelaldehyde + Ammonia + Hydrogen peroxide (R02532, EC 1.4.3.4). Catalysed by monoamine oxidase: BZZ01_12420, BZZ01_18105.
* 3,4-Dihydroxymandelaldehyde <=> L-Adrenaline. L-Adrenaline + H2O + Oxygen <=> 3,4-Dihydroxymandelaldehyde + Methylamine + Hydrogen peroxide (R02919, EC 1.4.3.4). Catalysed by monoamine oxidase: BZZ01_12420, BZZ01_18105.
* L-Metanephrine <=> 3-Methoxy-4-hydroxyphenylglycolaldehyde. L-Metanephrine + H2O + Oxygen <=> 3-Methoxy-4-hydroxyphenylglycolaldehyde + Hydrogen peroxide + Methylamine (R04894, EC 1.4.3.4). Catalysed by monoamine oxidase: BZZ01_12420, BZZ01_18105.
* 3,4-Dihydroxymandelaldehyde <=> 3,4-Dihydroxyphenylethyleneglycol. 3,4-Dihydroxyphenylethyleneglycol + NAD+ <=> 3,4-Dihydroxymandelaldehyde + NADH + H+ (R04880, EC 1.1.1.1). Catalysed by S-(hydroxymethyl)glutathione dehydrogenase / alcohol dehydrogenase: BZZ01_01520; alcohol dehydrogenase, propanol-preferring: BZZ01_17010.
* L-Normetanephrine <=> 3-Methoxy-4-hydroxyphenylglycolaldehyde. L-Normetanephrine + H2O + Oxygen <=> 3-Methoxy-4-hydroxyphenylglycolaldehyde + Ammonia + Hydrogen peroxide (R04893, EC 1.4.3.4). Catalysed by monoamine oxidase: BZZ01_12420, BZZ01_18105.
* Creatinine <=> Creatine. Creatinine + H2O <=> Creatine (R01884, EC 3.5.2.10). Catalysed by creatinine amidohydrolase: BZZ01_10090, BZZ01_28555.
* Creatinine <=> N-Methylhydantoin. Creatinine + H2O <=> N-Methylhydantoin + Ammonia (R02922, EC 3.5.4.21). Catalysed by cytosine/creatinine deaminase: BZZ01_27145.
* N-Methylhydantoin <=> N-Carbamoylsarcosine. ATP + N-Methylhydantoin + 2 H2O <=> ADP + Orthophosphate + N-Carbamoylsarcosine (R03187, EC 3.5.2.14). Catalysed by N-methylhydantoinase B: BZZ01_20525.
* L-Glutamate 5-semialdehyde <=> L-Glutamate. L-Glutamate 5-semialdehyde + NAD+ + H2O <=> L-Glutamate + NADH + H+ (R00245, EC 1.2.1.88). Catalysed by RHH-type transcriptional regulator, proline utilization regulon repressor / proline dehydrogenase / delta 1-pyrroline-5-carboxylate dehydrogenase: BZZ01_08310.
* 3'-Phosphoadenylyl sulfate <=> Adenylyl sulfate. 3'-Phosphoadenylyl sulfate + H2O <=> Adenylyl sulfate + Orthophosphate (R00508, EC 3.1.3.7). Catalysed by 3'(2'), 5'-bisphosphate nucleotidase: BZZ01_08395.
* UDP-L-arabinose <=> UDP-L-arabinofuranose (R09009, EC 5.4.99.9). Catalysed by UDP-galactopyranose mutase: BZZ01_06950, BZZ01_13765.
* Raffinose <=> Melibiose. Raffinose + H2O <=> Melibiose + D-Fructose (R02410, EC 3.2.1.26). Catalysed by beta-fructofuranosidase: BZZ01_14730.
* Stachyose <=> D-Gal alpha 1->6D-Gal alpha 1->6D-Glucose. Stachyose + H2O <=> D-Gal alpha 1->6D-Gal alpha 1->6D-Glucose + D-Fructose (R03635, EC 3.2.1.26). Catalysed by beta-fructofuranosidase: BZZ01_14730.
* sn-Glycerol 3-phosphate <=> Glycerone phosphate. sn-Glycerol 3-phosphate + NAD+ <=> Glycerone phosphate + NADH + H+ (R00842, EC 1.1.1.94). Catalysed by glycerol-3-phosphate dehydrogenase (NAD(P)+): BZZ01_02020.
* sn-Glycerol 3-phosphate <=> Glycerone phosphate. sn-Glycerol 3-phosphate + NADP+ <=> Glycerone phosphate + NADPH + H+ (R00844, EC 1.1.1.94). Catalysed by glycerol-3-phosphate dehydrogenase (NAD(P)+): BZZ01_02020.
* sn-Glycerol 3-phosphate <=> Glycerol. ATP + Glycerol <=> ADP + sn-Glycerol 3-phosphate (R00847, EC 2.7.1.30). Catalysed by glycerol kinase: BZZ01_11840.
* sn-Glycerol 3-phosphate <=> Glycerone phosphate. sn-Glycerol 3-phosphate + FAD <=> Glycerone phosphate + FADH2 (R00848, EC 1.1.5.3). Catalysed by glycerol-3-phosphate dehydrogenase: BZZ01_11855.
* sn-Glycerol 3-phosphate <=> 1-Acyl-sn-glycerol 3-phosphate. Acyl phosphate + sn-Glycerol 3-phosphate <=> 1-Acyl-sn-glycerol 3-phosphate + Orthophosphate (R12241, EC 2.3.1.275). Catalysed by acyl phosphate:glycerol-3-phosphate acyltransferase: BZZ01_22270.
* 1,2-Diacyl-sn-glycerol <=> Phosphatidate. ATP + 1,2-Diacyl-sn-glycerol <=> ADP + Phosphatidate (R02240, EC 2.7.1.107). Catalysed by diacylglycerol kinase (ATP): BZZ01_31380.
* 1,2-Diacyl-sn-glycerol <=> 3-D-Glucosyl-1,2-diacylglycerol. UDP-glucose + 1,2-Diacyl-sn-glycerol <=> UDP + 3-D-Glucosyl-1,2-diacylglycerol (R02689, EC 2.4.1.336). Catalysed by 1,2-diacylglycerol 3-beta-glucosyltransferase: BZZ01_07230.
* N-Acetyl-D-glucosamine 6-phosphate <=> D-Glucosamine 6-phosphate. N-Acetyl-D-glucosamine 6-phosphate + H2O <=> D-Glucosamine 6-phosphate + Acetate (R02059, EC 3.5.1.25). Catalysed by N-acetylglucosamine-6-phosphate deacetylase: BZZ01_07630.
* N-Acetyl-D-glucosamine 6-phosphate <=> N-Acetyl-D-mannosamine 6-phosphate (R02087, EC 5.1.3.9). Catalysed by N-acylglucosamine-6-phosphate 2-epimerase: BZZ01_01990.
* N-Acetyl-D-glucosamine 6-phosphate <=> N-Acetylmuramic acid 6-phosphate. (R)-Lactate + N-Acetyl-D-glucosamine 6-phosphate <=> N-Acetylmuramic acid 6-phosphate + H2O (R08555, EC 4.2.1.126). Catalysed by N-acetylmuramic acid 6-phosphate etherase: BZZ01_14680.
* 3-(Methylthio)propanoate <=> 1,2-Dihydroxy-5-(methylthio)pent-1-en-3-one. 1,2-Dihydroxy-5-(methylthio)pent-1-en-3-one + Oxygen <=> 3-(Methylthio)propanoate + Formate + CO (R07363, EC 1.13.11.53). Catalysed by 1,2-dihydroxy-3-keto-5-methylthiopentene dioxygenase: BZZ01_03400, BZZ01_07140.
* CDP-diacylglycerol <=> Phosphatidylglycerophosphate. CDP-diacylglycerol + sn-Glycerol 3-phosphate <=> CMP + Phosphatidylglycerophosphate (R01801, EC 2.7.8.5). Catalysed by CDP-diacylglycerol---glycerol-3-phosphate 3-phosphatidyltransferase: BZZ01_02300.
* Phosphatidylglycerophosphate <=> Phosphatidylglycerol. Phosphatidylglycerophosphate + H2O <=> Phosphatidylglycerol + Orthophosphate (R02029, EC 3.1.3.27). Catalysed by phosphatidylglycerophosphatase: BZZ01_00860.
* D-Glucose 6-phosphate <=> D-Glucose. ATP + D-Glucose <=> ADP + D-Glucose 6-phosphate (R00299, EC 2.7.1.2). Catalysed by glucokinase: BZZ01_27735; glucokinase: BZZ01_00875, BZZ01_06125.
* D-Glucose 6-phosphate <=> D-Fructose 6-phosphate (R00771, EC 5.3.1.9). Catalysed by glucose-6-phosphate isomerase: BZZ01_00525, pgi, BZZ01_14830.
* Glutathione <=> Cys-Gly. Glutathione + H2O <=> Cys-Gly + L-Glutamate (R00494, EC 3.4.19.13). Catalysed by gamma-glutamyltranspeptidase / glutathione hydrolase: BZZ01_13870, BZZ01_22500.
* Cys-Gly <=> Glycine + L-Cysteine. Cys-Gly + H2O <=> L-Cysteine + Glycine (R00899, EC 3.4.11.1, 3.4.11.2). Catalysed by leucyl aminopeptidase: BZZ01_27870; aminopeptidase N: BZZ01_02545.
* Glutathione <=> (5-L-Glutamyl)-L-amino acid. Glutathione + L-Amino acid <=> Cys-Gly + (5-L-Glutamyl)-L-amino acid (R01262, EC 2.3.2.2). Catalysed by gamma-glutamyltranspeptidase / glutathione hydrolase: BZZ01_13870, BZZ01_22500.
* Glutathione <=> R-S-Glutathione. RX + Glutathione <=> Halide + R-S-Glutathione (R03522, EC 2.5.1.18). Catalysed by glutathione S-transferase: BZZ01_00775, BZZ01_06795, BZZ01_07185, BZZ01_10510, BZZ01_11220, BZZ01_15930, BZZ01_16470.
* R-S-Glutathione <=> R-S-Cysteinylglycine. R-S-Glutathione + H2O <=> R-S-Cysteinylglycine + L-Glutamate (R03916, EC 2.3.2.2). Catalysed by gamma-glutamyltranspeptidase / glutathione hydrolase: BZZ01_13870, BZZ01_22500.
